CoA synthesis in Streptococcus agalactiae LMG 15081
Subsystem of AGORA2 Streptococcus agalactiae LMG 15081, a genome-scale metabolic model of Streptococcus agalactiae LMG 15081, version 2.01. It holds 10 reactions and 11 genes.

- 2-Dehydropantoate <-> 3-methyl-2-oxobutanoate + formaldehyde in the cytosol. 2 dehydropantoate formaldehyde lyase 3 methyl 2 oxobutanoate forming, encoded by SAG0081_RS118640. MetaNetX MNXR7147.
- apoprotein + CoA -> acyl carrier protein + H+ + adenosine 3,5-bismonophosphate(4-) in the cytosol. acyl-carrier protein synthase (EC 2.7.8.7), encoded by SAG0081_RS111920 or (WP_000448272.1 or SAG0081_RS111995). MetaNetX MNXR81542.
- 2-Dehydropantoate + H+ + NADPH -> NADP+ + (R)-Pantoate in the cytosol. 2-dehydropantoate 2-reductase (EC 1.1.1.169), encoded by 1105272.3.1454.peg.
- ATP + (R)-Pantothenate -> D-4-Phosphopantothenate + ADP + H+ in the cytosol. Pantothenate Kinase (EC 2.7.1.33), encoded by 1105272.3.674_7.peg. Rhea 16376; KEGG R03018; MetaNetX MNXR103050.
- D-4-Phosphopantothenate + ATP + L-cysteine -> N-((R)-4-Phosphopantothenoyl)-L-cysteine + AMP + H+ + Diphosphate in the cytosol. Phosphopantothenate-Cysteine Ligase (EC 6.3.2.-, 6.3.2.5), encoded by SAG0081_RS116640. Rhea 25159; KEGG R04230; MetaNetX MNXR103120.
- N-((R)-4-Phosphopantothenoyl)-L-cysteine + H+ -> CO2 + Pantetheine 4-phosphate in the cytosol. Phosphopantothenoylcysteine Decarboxylase (EC 4.1.1.36), encoded by 1105272.3.790.peg. Rhea 16796; KEGG R03269; MetaNetX MNXR103098.
- ATP + H+ + Pantetheine 4-phosphate -> Dephospho-CoA + Diphosphate in the cytosol. Phosphopantetheine Adenylyltransferase (Ec 2.7.7.3), encoded by 1105272.3.105_15.peg. MetaNetX MNXR4514.
- ATP + Dephospho-CoA -> ADP + CoA + H+ in the cytosol. Dephospho Coenzyme A Kinase (EC 2.7.1.24), encoded by 1105272.3.1587_12.peg. Rhea 18248; KEGG R00130; MetaNetX MNXR97762.
- ATP + pantetheine <-> ADP + H+ + Pantetheine 4-phosphate in the cytosol. ATP:Pantothenate 4-Phosphotransferase (EC 2.7.1.33), encoded by 1105272.3.674_7.peg. MetaNetX MNXR5843.
- D-4-Phosphopantothenate + CTP + L-cysteine -> N-((R)-4-Phosphopantothenoyl)-L-cysteine + CMP + H+ + Diphosphate in the cytosol. (R)-4-Phosphopantothenate:L-Cysteine Ligase Ec:6.3.2.5, encoded by 1105272.3.789.peg. MetaNetX MNXR4400.